One subsystem of AGORA2 Clostridium acetobutylicum EA 2018, a genome-scale metabolic model of Clostridium acetobutylicum EA 2018, version 2.01: 9 reactions and 13 genes.

reaction | equation | compartment | EC | gene rule | PMID
Alanine glyoxylate aminotransferase (irreversible) | L-alanine + glyoxylate → Glycine + Pyruvate | cytosol | 2.6.1.44 | CEA_RS00095 and unknown gene | -
Alanine Racemase | L-alanine ⇌ D-alanine | cytosol | 5.1.1.1 | 863638.3.516.peg or 863638.3.3365.peg | -
D-alanine--D-alanine ligase (EC 6.3.2.4) | 2 D-alanine + ATP → ADP + D-Alanyl-D-alanine + proton + hydrogenphosphate | cytosol | 6.3.2.4 | - | -
Argininosuccinate Lyase | N(omega)-(L-Arginino)succinate ⇌ L-arginine + Fumarate | cytosol | 4.3.2.1 | 863638.3.1008_26.peg or 863638.3.1867_25.peg | -
Argininosuccinate Synthase | L-aspartate + ATP + L-citrulline → AMP + N(omega)-(L-Arginino)succinate + proton + Diphosphate | cytosol | 6.3.4.5 | 863638.3.1007_23.peg | -
Asparagine Synthase (Glutamine-Hydrolysing) | L-aspartate + ATP + L-glutamine + Water → AMP + L-asparagine + L-glutamate + proton + Diphosphate | cytosol | 6.3.5.4 | 863638.3.2288_11.peg or 863638.3.2294_11.peg | -
L-Asparagine Amidohydrolase / Cyanoamino Acid Metabolism / Nitrogen Metabolism Ec:3.5.1.1 Ec:3.5.1.38 | L-asparagine + Water → L-aspartate + Ammonium | cytosol | 3.5.1.38 | 863638.3.1755_15.peg | -
L-aspartase | L-aspartate → Fumarate + Ammonium | cytosol | 4.3.1.1 | CEA_RS01505 or CEA_RS08520 | -
Aspartate Transaminase | 2-Oxoglutarate + L-aspartate ⇌ L-glutamate + Oxaloacetate | cytosol | 2.6.1.1 | 863638.3.1865.peg or 863638.3.2868.peg | -

Subsystem: Alanine and aspartate metabolism